Pathway: Carbon fixation in photosynthetic organisms - Bacillus cereus AH187
KEGG pathway bcr00710
Organism: Bacillus cereus AH187 (Prokaryotes > Bacteria > Bacilli > Bacillus)
Derived from the reference map by orthology, which does not show that the pathway is active here.
Only part of this genome's gene assignments is listed here.
Class: Metabolism > Energy metabolism

## Reductive pentose phosphate cycle (Calvin cycle) (module M00165, partly present)
1) CO2 + D-Ribulose 1,5-bisphosphate => 3-Phospho-D-glycerate. Reaction R00024.
2) 3-Phospho-D-glycerate => 3-Phospho-D-glyceroyl phosphate. ATP + 3-Phospho-D-glycerate <=> ADP + 3-Phospho-D-glyceroyl phosphate (R01512, EC 2.7.2.3). Catalysed by phosphoglycerate kinase: pgk (BCAH187_A5287).
3) 3-Phospho-D-glyceroyl phosphate => D-Glyceraldehyde 3-phosphate. D-Glyceraldehyde 3-phosphate + Orthophosphate + NAD+ <=> 3-Phospho-D-glyceroyl phosphate + NADH + H+ (R01061, EC 1.2.1.12, 1.2.1.59). Catalysed by glyceraldehyde 3-phosphate dehydrogenase (phosphorylating): gap2 (BCAH187_A5288); glyceraldehyde-3-phosphate dehydrogenase (NAD(P)+) (phosphorylating): gap1 (BCAH187_A4708). Alternatively: D-Glyceraldehyde 3-phosphate + Orthophosphate + NADP+ <=> 3-Phospho-D-glyceroyl phosphate + NADPH + H+ (R01063, EC 1.2.1.59). Catalysed by glyceraldehyde-3-phosphate dehydrogenase (NAD(P)+) (phosphorylating): gap1.
4) D-Glyceraldehyde 3-phosphate <=> Glycerone phosphate (R01015, EC 5.3.1.1). Catalysed by triosephosphate isomerase (TIM): tpi (BCAH187_A5286).
5) D-Glyceraldehyde 3-phosphate + Glycerone phosphate => D-Fructose 1,6-bisphosphate. D-Fructose 1,6-bisphosphate <=> Glycerone phosphate + D-Glyceraldehyde 3-phosphate (R01068, EC 4.1.2.13). Catalysed by fructose-bisphosphate aldolase, class II: fba2 (BCAH187_A5513).
6) D-Fructose 1,6-bisphosphate => D-Fructose 6-phosphate. D-Fructose 1,6-bisphosphate + H2O <=> D-Fructose 6-phosphate + Orthophosphate (R00762, EC 3.1.3.11). Catalysed by fructose-1,6-bisphosphatase II: fbp1 (BCAH187_A5104), fbp2 (BCAH187_A5511).
7) D-Fructose 6-phosphate + D-Glyceraldehyde 3-phosphate <=> D-Erythrose 4-phosphate + D-Xylulose 5-phosphate (R01067, EC 2.2.1.1). Catalysed by transketolase: tkt1 (BCAH187_A3413), tkt2 (BCAH187_A3742).
8) D-Erythrose 4-phosphate + Glycerone phosphate => Sedoheptulose 1,7-bisphosphate. Sedoheptulose 1,7-bisphosphate <=> Glycerone phosphate + D-Erythrose 4-phosphate (R01829, EC 4.1.2.13). Catalysed by fructose-bisphosphate aldolase, class II: fba2.
9) From the product of step 7: D-Erythrose 4-phosphate + D-Fructose 6-phosphate => Sedoheptulose 7-phosphate + D-Glyceraldehyde 3-phosphate. Sedoheptulose 7-phosphate + D-Glyceraldehyde 3-phosphate <=> D-Erythrose 4-phosphate + D-Fructose 6-phosphate (R08575, EC 2.2.1.2). Catalysed by transaldolase: BCAH187_A0799, BCAH187_A3411.
10) From the product of step 8: Sedoheptulose 1,7-bisphosphate => Sedoheptulose 7-phosphate. Reaction R01845.
11) Sedoheptulose 7-phosphate + D-Glyceraldehyde 3-phosphate <=> D-Ribose 5-phosphate + D-Xylulose 5-phosphate (R01641, EC 2.2.1.1). Catalysed by transketolase: tkt1, tkt2.
12) D-Ribose 5-phosphate <=> D-Ribulose 5-phosphate (R01056, EC 5.3.1.6). Catalysed by ribose 5-phosphate isomerase A: rpiA (BCAH187_A2843); ribose 5-phosphate isomerase B: BCAH187_A5496.
13) From the product of step 11: D-Xylulose 5-phosphate => D-Ribulose 5-phosphate. D-Ribulose 5-phosphate <=> D-Xylulose 5-phosphate (R01529, EC 5.1.3.1). Catalysed by ribulose-phosphate 3-epimerase: rpe (BCAH187_A3908).
14) D-Ribulose 5-phosphate => D-Ribulose 1,5-bisphosphate. Reaction R01523.

## Further reactions
* Oxaloacetate => (S)-Malate. (S)-Malate + NAD+ <=> Oxaloacetate + NADH + H+ (R00342, EC 1.1.1.37). Catalysed by malate dehydrogenase: mdh (BCAH187_A4718).
* Oxaloacetate => Phosphoenolpyruvate. ATP + Oxaloacetate <=> ADP + Phosphoenolpyruvate + CO2 (R00341, EC 4.1.1.49). Catalysed by phosphoenolpyruvate carboxykinase (ATP): pckA (BCAH187_A4906).
